One subsystem of 2702.151 (emmamglass/bacterialvaginosis_interactions), a genome-scale metabolic model of Gardnerella vaginalis: 11 reactions and 12 genes.
The model file names no subsystems; reactions are grouped by the subsystem or pathway that their identifiers have in BiGG, VMH, KEGG or MetaCyc, so a group may be only a fragment of its pathway.
Identifiers like gvg:HMPREF0421_20042 are KEGG genes, often of other species, which seem to stand in for this genome's matching genes.

reaction | equation | compartment | EC | gene rule | PMID
Aspartate Kinase | ATP + L-Aspartate <-> ADP + 4-Phospho-L-aspartate | cytosol | 2.7.2.4 | gvg:HMPREF0421_20042 or blo:BL0493 | -
Aspartate-Semialdehyde Dehydrogenase | NADPH + 4-Phospho-L-aspartate + H+ <-> NADP + L-Aspartate4-semialdehyde + Phosphate | cytosol | 1.2.1.11 | kci:CKCE_0405 or gva:HMPREF0424_0130 | -
Homoserine Dehydrogenase | NAD + L-Homoserine <-> NADH + H+ + L-Aspartate4-semialdehyde | cytosol | 1.1.1.3 | gva:HMPREF0424_1231 | -
Homoserine Dehydrogenase | NADP + L-Homoserine <-> NADPH + H+ + L-Aspartate4-semialdehyde | cytosol | 1.1.1.3 | gva:HMPREF0424_1231 | -
Creatine amidinohydrolase | Creatine + H2O -> Urea + Sarcosine | cytosol | 3.5.3.3 | bph:Bphy_6284 | -
L-O-Phosphoserine phosphohydrolase | phosphoserine + H2O -> Phosphate + L-Serine | cytosol | 3.1.3.3 | gva:HMPREF0424_0898 | -
Tryptophan Synthase | L-Serine + Indoleglycerol phosphate <-> H2O + L-Tryptophan + Glyceraldehyde3-phosphate | cytosol | 4.2.1.20 | gva:HMPREF0424_1349 | -
L-Serine Ammonia-Lyase | L-Serine -> NH3 + Pyruvate | cytosol | 4.2.1.13, 4.3.1.17, 4.3.1.19 | gva:HMPREF0424_0569 | -
5,10-Methylenetetrahydrofolate:glycine hydroxymethyltransferase | L-Serine + Tetrahydrofolate <-> H2O + Glycine + 5-10-Methylenetetrahydrofolate | cytosol | 2.1.2.1 | emt:CPZ25_004365 | -
ATP:L-homoserine O-phosphotransferase | ATP + L-Homoserine -> O-Phospho-L-homoserine + ADP + H+ | cytosol | 2.7.1.39 | gva:HMPREF0424_1230 | -
O-Phospho-L-homoserine phospho-lyase (adding water) | H2O + O-Phospho-L-homoserine -> L-Threonine + Phosphate | cytosol | 4.2.3.1, 4.2.99.2 | gva:HMPREF0424_1019 | -

Genes: gva:HMPREF0424_1349, kci:CKCE_0405, gva:HMPREF0424_0130, gvg:HMPREF0421_20042, blo:BL0493, gva:HMPREF0424_1231, bph:Bphy_6284, gva:HMPREF0424_0569, gva:HMPREF0424_0898, gva:HMPREF0424_1230, emt:CPZ25_004365, gva:HMPREF0424_1019

Subsystem: Glycine, serine and threonine metabolism